One subsystem of EMBL GEMs Corynebacterium durum F0235, a genome-scale metabolic model of Corynebacterium durum F0235: 12 reactions and 11 genes.
The model file names no subsystems; reactions are grouped by the subsystem or pathway that their identifiers have in BiGG, VMH, KEGG or MetaCyc, so a group may be only a fragment of its pathway.

1. Alanyl aminopeptidase (cys-gly), EC 3.4.13.18
   Cys-Gly + H2O -> L-Cysteine + Glycine  (cytosol)
   Genes: WP_040360154.1 or WP_040360449.1

2. Cysteine synthase  Thiosulfate, EC 2.5.1.47, 2.5.1.49, 4.2.99.8
   O-Acetyl-L-serine + Reduced thioredoxin + Thiosulfate <-> Acetate + L-Cysteine + H+ + Sulfite + Oxidized thioredoxin  (cytosol)
   Genes: WP_006062165.1

3. Cysteine transaminase, EC 2.6.1.3
   2-Oxoglutarate + L-Cysteine <-> L-Glutamate + Mercaptopyruvate  (cytosol)
   Genes: WP_006061842.1

4. Sulfate adenyltransferase, EC 2.7.7.4
   ATP + GTP + H2O + Sulfate -> Adenosine 5'-phosphosulfate + GDP + Phosphate + Diphosphate  (cytosol)
   Genes: tuf [WP_006062917_1] or (WP_006062305.1 and WP_040359023.1)

5. Adenylyl-sulfate kinase, EC 2.7.1.25
   Adenosine 5'-phosphosulfate + ATP -> ADP + H+ + 3'-Phosphoadenylyl sulfate  (cytosol)
   Genes: WP_006062305.1 and WP_040359023.1

6. Phosphoadenylyl-sulfate reductase (thioredoxin), EC 1.8.4.8
   3'-Phosphoadenylyl sulfate + Reduced thioredoxin -> 2 H+ + Adenosine 3',5'-bisphosphate + Sulfite + Oxidized thioredoxin  (cytosol)
   Genes: trxA [WP_040358495_1] or WP_051033905.1

7. 3',5'-bisphosphate nucleotidase, EC 3.1.3.7
   H2O + Adenosine 3',5'-bisphosphate -> AMP + Phosphate  (cytosol)
   Genes: CDUR_RS03810 [WP_006063208_1]

8. Serine O-acetyltransferase, EC 2.3.1.30
   Acetyl-CoA + L-Serine <-> O-Acetyl-L-serine + CoA  (cytosol)
   Genes: epsC [WP_006062164_1]

9. Cysteine synthase, EC 2.5.1.65
   O-Acetyl-L-serine + Hydrogen sulfide -> Acetate + L-Cysteine + H+  (cytosol)
   Genes: WP_006062165.1

10. Cysteine synthase, EC 2.5.1.47, 2.5.1.65
   O-Acetyl-L-serine + Hydrogen sulfide -> Acetate + L-Cysteine  (cytosol)
   Genes: WP_006062165.1

11. O-acetyl-L-serine sulfhydrylase, EC 2.5.1.47
   O-Acetyl-L-serine + Thiosulfate -> Acetate + S-Sulfo-L-cysteine  (cytosol)
   Genes: WP_006062165.1

12. S-sulfo-L-cysteine sulfite lyase
   2 Reduced glutathione + S-Sulfo-L-cysteine -> L-Cysteine + Oxidized glutathione + H+ + Sulfite  (cytosol)

Genes: WP_006062305.1, WP_040359023.1, WP_006062165.1, WP_040360154.1, WP_040360449.1, CDUR_RS03810, WP_006061842.1, trxA, WP_051033905.1, tuf, epsC

Subsystem: Cysteine Metabolism